Butanoate metabolism in Staphylococcus aureus M0943
Subsystem of AGORA2 Staphylococcus aureus M0943, a genome-scale metabolic model of Staphylococcus aureus M0943, version 2.01. It holds 5 reactions and 5 genes.

1. acetolactate decarboxylase (ACLDC), EC 4.1.1.5
   (S)-2-Acetolactate + H+ → (R)-Acetoin + CO2  (cytosol)
   Genes: U3Q_RS16645 or U3Q_RS14720
   MetaNetX MNXR79588

2. acetoin dehydrogenase complex (ACTNDH), EC 2.3.1.190
   (R)-Acetoin + CoA + NAD+ ⇌ Acetaldehyde + Acetyl-CoA + H+ + NADH  (cytosol)
   MetaNetX MNXR9077

3. R R butanediol dehydrogenase (BTDD_RR), EC 1.1.1.4
   R R 2 3 Butanediol + NAD+ ⇌ (R)-Acetoin + H+ + NADH  (cytosol)
   Genes: U3Q_RS04405
   MetaNetX MNXR79587

4. acyl-CoA dehydrogenase (butanoyl-CoA) (ACOAD1), EC 1.3.8.1
   crotonoyl-CoA(4-) + H+ + NADH ⇌ Butanoyl-CoA + NAD+  (cytosol)
   Genes: U3Q_RS04645 or U3Q_RS15090
   MetaNetX MNXR410

5. acyl-CoA dehydrogenase (hexanoyl-CoA) (ACOAD2), EC 1.3.8.1
   H+ + trans-Hex-2-enoyl-CoA + NADH ⇌ Hexanoyl-CoA (n-C6:0CoA) + NAD+  (cytosol)
   Genes: U3Q_RS04645 or U3Q_RS15090
   MetaNetX MNXR413

Genes: U3Q_RS16645, U3Q_RS14720, U3Q_RS04645, U3Q_RS15090, U3Q_RS04405